# Metabolic pathways - Methylovorus glucosotrophus (part 4 of 6)
KEGG pathway mei01100
Organism: Methylovorus glucosotrophus (Prokaryotes > Bacteria > Betaproteobacteria > Methylovorus)
Derived from the reference map by orthology, which does not show that the pathway is active here.

Reductive citrate cycle (Arnon-Buchanan cycle) (module M00173, partly present):
  Alternative to steps 2-3: Pyruvate <=> Oxaloacetate. ATP + Pyruvate + HCO3- <=> ADP + Orthophosphate + Oxaloacetate (R00344, EC 6.4.1.1). Catalysed by pyruvate carboxylase subunit A: Msip34_1392; pyruvate carboxylase subunit B: Msip34_1393.
4. Oxaloacetate <=> (S)-Malate. Reaction R00342. No gene is listed for this step.
5. (S)-Malate <=> Fumarate. Reaction R01082 (Msip34_0831), as in step 9 of module M00009.
6. Fumarate <=> Succinate. Reaction R02164 or R00402. No gene is listed for this step.
7. Succinate <=> Succinyl-CoA. Reaction R00405 (Msip34_0906, Msip34_0905), as in step 7 of module M00009.
8. Succinyl-CoA <=> 2-Oxoglutarate. Reaction R01197. No gene is listed for this step.
9. 2-Oxoglutarate <=> Isocitrate. Reaction R00267 (Msip34_0589), as in step 3 of module M00010.
10. Isocitrate <=> cis-Aconitate. Reaction R01900 (Msip34_0996), as in step 2 of module M00010.
11. cis-Aconitate <=> Citrate. Reaction R01325 (Msip34_0996), as in step 2 of module M00010.
12. Citrate <=> (3S)-Citryl-CoA. Reaction R01322. No gene is listed for this step.
13. (3S)-Citryl-CoA <=> Oxaloacetate + Acetyl-CoA. Reaction R00354. No gene is listed for this step.

De novo pyrimidine biosynthesis, glutamine (+ PRPP) => UMP (module M00051, partly present):
1. L-Glutamine <=> Carbamoyl phosphate. 2 ATP + L-Glutamine + HCO3- + H2O <=> 2 ADP + Orthophosphate + L-Glutamate + Carbamoyl phosphate (R00575, EC 6.3.5.5). Catalysed by carbamoyl-phosphate synthase large subunit: Msip34_1878; carbamoyl-phosphate synthase small subunit: Msip34_1879.
2. Carbamoyl phosphate <=> N-Carbamoyl-L-aspartate. Carbamoyl phosphate + L-Aspartate <=> Orthophosphate + N-Carbamoyl-L-aspartate (R01397, EC 2.1.3.2). Catalysed by aspartate carbamoyltransferase catalytic subunit: Msip34_0627.
3. N-Carbamoyl-L-aspartate <=> (S)-Dihydroorotate. (S)-Dihydroorotate + H2O <=> N-Carbamoyl-L-aspartate (R01993, EC 3.5.2.3). Catalysed by dihydroorotase: Msip34_0626, Msip34_2309.
4. (S)-Dihydroorotate <=> Orotate. (S)-Dihydroorotate + Quinone <=> Orotate + Hydroquinone (R01868, EC 1.3.5.2). Catalysed by dihydroorotate dehydrogenase: Msip34_2240.
5. Orotate + 5-Phospho-alpha-D-ribose 1-diphosphate <=> Orotidine 5'-phosphate. Orotidine 5'-phosphate + Diphosphate <=> Orotate + 5-Phospho-alpha-D-ribose 1-diphosphate (R01870, EC 2.4.2.10). Catalysed by orotate phosphoribosyltransferase: Msip34_2528.
6. Orotidine 5'-phosphate <=> UMP. Orotidine 5'-phosphate <=> UMP + CO2 (R00965, EC 4.1.1.23). Catalysed by orotidine-5'-phosphate decarboxylase: Msip34_1100.

Thiamine biosynthesis, prokaryotes, AIR (+ DXP/glycine) => TMP/TPP (module M00895, partly present):
1. Sulfur-carrier protein <=> Adenylyl-[sulfur-carrier protein]. Reaction R07459. No gene is listed for this step.
2. Adenylyl-[sulfur-carrier protein] <=> Thiocarboxy-[sulfur-carrier protein]. Reaction R07461. No gene is listed for this step.
3. New starting compound: Glycine <=> Iminoglycine. Glycine + Oxygen <=> Iminoglycine + Hydrogen peroxide (R07463, EC 1.4.3.19). Catalysed by glycine oxidase: Msip34_0209.
4. 1-Deoxy-D-xylulose 5-phosphate + Iminoglycine + Thiocarboxy-[sulfur-carrier protein] <=> 2-[(2R,5Z)-2-Carboxy-4-methylthiazol-5(2H)-ylidene]ethyl phosphate. 1-Deoxy-D-xylulose 5-phosphate + Iminoglycine + Thiocarboxy-[sulfur-carrier protein] <=> 2-[(2R,5Z)-2-Carboxy-4-methylthiazol-5(2H)-ylidene]ethyl phosphate + Sulfur-carrier protein + 2 H2O (R10247, EC 2.8.1.10). Catalysed by thiazole synthase: Msip34_2782.
5. 2-[(2R,5Z)-2-Carboxy-4-methylthiazol-5(2H)-ylidene]ethyl phosphate <=> 2-(2-Carboxy-4-methylthiazol-5-yl)ethyl phosphate. Reaction R09977. No gene is listed for this step.
6. New starting compound: Aminoimidazole ribotide <=> 4-Amino-2-methyl-5-(phosphooxymethyl)pyrimidine. Aminoimidazole ribotide + S-Adenosyl-L-methionine <=> 4-Amino-2-methyl-5-(phosphooxymethyl)pyrimidine + 5'-Deoxyadenosine + L-Methionine + Formate + CO (R03472, EC 4.1.99.17). Catalysed by phosphomethylpyrimidine synthase: Msip34_2617.
7. 4-Amino-2-methyl-5-(phosphooxymethyl)pyrimidine <=> 4-Amino-5-hydroxymethyl-2-methylpyrimidine diphosphate. ATP + 4-Amino-2-methyl-5-(phosphooxymethyl)pyrimidine <=> ADP + 4-Amino-5-hydroxymethyl-2-methylpyrimidine diphosphate (R04509, EC 2.7.4.7). Catalysed by hydroxymethylpyrimidine/phosphomethylpyrimidine kinase: Msip34_1289, Msip34_2800.
8. 4-Amino-5-hydroxymethyl-2-methylpyrimidine diphosphate + 2-(2-Carboxy-4-methylthiazol-5-yl)ethyl phosphate <=> Thiamin monophosphate. 4-Amino-5-hydroxymethyl-2-methylpyrimidine diphosphate + 2-(2-Carboxy-4-methylthiazol-5-yl)ethyl phosphate <=> Thiamin monophosphate + Diphosphate + CO2 (R10712, EC 2.5.1.3). Catalysed by thiamine-phosphate pyrophosphorylase: Msip34_2801.
9. Thiamin monophosphate <=> Thiamin diphosphate. ATP + Thiamin monophosphate <=> ADP + Thiamin diphosphate (R00617, EC 2.7.4.16). Catalysed by thiamine-monophosphate kinase: Msip34_2186.

Pantothenate biosynthesis, valine/L-aspartate => pantothenate (module M00119, partly present):
1. L-Valine <=> 3-Methyl-2-oxobutanoic acid. Reaction R01214 (Msip34_2144), as in step 5 of module M00019.
2. 3-Methyl-2-oxobutanoic acid <=> 2-Dehydropantoate. 5,10-Methylenetetrahydrofolate + 3-Methyl-2-oxobutanoic acid + H2O <=> Tetrahydrofolate + 2-Dehydropantoate (R01226, EC 2.1.2.11). Catalysed by 3-methyl-2-oxobutanoate hydroxymethyltransferase: Msip34_2167.
3. 2-Dehydropantoate <=> (R)-Pantoate. Reaction R02472. No gene is listed for this step.
4. New starting compound: L-Aspartate <=> beta-Alanine. L-Aspartate <=> beta-Alanine + CO2 (R00489, EC 4.1.1.11). Catalysed by aspartate 1-decarboxylase: Msip34_2173.
5. (R)-Pantoate + beta-Alanine <=> Pantothenate. ATP + (R)-Pantoate + beta-Alanine <=> AMP + Diphosphate + Pantothenate (R02473, EC 6.3.2.1). Catalysed by pantoate--beta-alanine ligase: Msip34_2168.

Pyridoxal phosphate biosynthesis, erythrose-4P => pyridoxal-P (module M00124, partly present):
1. D-Erythrose 4-phosphate <=> 4-Phospho-D-erythronate. Reaction R01825. No gene is listed for this step.
2. 4-Phospho-D-erythronate <=> 2-Oxo-3-hydroxy-4-phosphobutanoate. Reaction R04210. No gene is listed for this step.
3. 2-Oxo-3-hydroxy-4-phosphobutanoate <=> O-Phospho-4-hydroxy-L-threonine. O-Phospho-4-hydroxy-L-threonine + 2-Oxoglutarate <=> 2-Oxo-3-hydroxy-4-phosphobutanoate + L-Glutamate (R05085, EC 2.6.1.52). Catalysed by phosphoserine aminotransferase: Msip34_1534.
4. O-Phospho-4-hydroxy-L-threonine <=> 2-Amino-3-oxo-4-phosphonooxybutyrate. O-Phospho-4-hydroxy-L-threonine + NAD+ <=> 2-Amino-3-oxo-4-phosphonooxybutyrate + NADH + H+ (R05681, EC 1.1.1.262). Catalysed by 4-hydroxythreonine-4-phosphate dehydrogenase: Msip34_0577.
5. 2-Amino-3-oxo-4-phosphonooxybutyrate <=> 3-Amino-2-oxopropyl phosphate. 2-Amino-3-oxo-4-phosphonooxybutyrate <=> 3-Amino-2-oxopropyl phosphate + CO2 (R07406, EC 1.1.1.262). Catalysed by 4-hydroxythreonine-4-phosphate dehydrogenase: Msip34_0577.
6. 3-Amino-2-oxopropyl phosphate <=> Pyridoxine phosphate. 3-Amino-2-oxopropyl phosphate + 1-Deoxy-D-xylulose 5-phosphate <=> Pyridoxine phosphate + Orthophosphate + 2 H2O (R05838, EC 2.6.99.2). Catalysed by pyridoxine 5-phosphate synthase: Msip34_1777.
7. Pyridoxine phosphate <=> Pyridoxal phosphate. Reaction R00278. No gene is listed for this step.

Betaine degradation, bacteria, betaine => pyruvate (module M00975, partly present):
1. Betaine <=> N,N-Dimethylglycine. Reaction R13016. No gene is listed for this step.
2. N,N-Dimethylglycine <=> Sarcosine. Reaction R01564 or R01565 or R13028. No gene is listed for this step.
3. Sarcosine <=> Glycine. Sarcosine + H2O + Oxygen <=> Glycine + Formaldehyde + Hydrogen peroxide (R00610, EC 1.5.3.1). Catalysed by sarcosine oxidase, subunit alpha: Msip34_2426; sarcosine oxidase, subunit beta: Msip34_2428; sarcosine oxidase, subunit delta: Msip34_2427; sarcosine oxidase, subunit gamma: Msip34_2425. Alternatively: Sarcosine + Tetrahydrofolate + Oxygen <=> Glycine + 5,10-Methylenetetrahydrofolate + Hydrogen peroxide (R12967, EC 1.5.3.24). Catalysed by sarcosine oxidase, subunit alpha: Msip34_2426; sarcosine oxidase, subunit beta: Msip34_2428; sarcosine oxidase, subunit delta: Msip34_2427; sarcosine oxidase, subunit gamma: Msip34_2425.
4. Glycine <=> L-Serine. Reaction R00945 (Msip34_0832), as in step 1 of module M00140.
5. L-Serine <=> Pyruvate. L-Serine <=> Pyruvate + Ammonia (R00220, EC 4.3.1.19). Catalysed by threonine dehydratase: Msip34_0163.

Adenine ribonucleotide degradation, AMP => Urate (module M00958, partly present):
1. AMP <=> IMP. Reaction R00181. No gene is listed for this step.
2. IMP <=> Inosine. IMP + H2O <=> Inosine + Orthophosphate (R01126, EC 3.1.3.5). Catalysed by 5'/3'-nucleotidase: Msip34_0987.
3. From the substrate of step 1: AMP <=> Adenosine. AMP + H2O <=> Adenosine + Orthophosphate (R00183, EC 3.1.3.5). Catalysed by 5'/3'-nucleotidase: Msip34_0987.
4. Adenosine <=> Inosine. Adenosine + H2O <=> Inosine + Ammonia (R01560, EC 3.5.4.4). Catalysed by purine-nucleoside/S-methyl-5'-thioadenosine phosphorylase / adenosine deaminase: Msip34_1707.
5. Inosine <=> Hypoxanthine. Inosine + Orthophosphate <=> Hypoxanthine + alpha-D-Ribose 1-phosphate (R01863, EC 2.4.2.1). Catalysed by purine-nucleoside/S-methyl-5'-thioadenosine phosphorylase / adenosine deaminase: Msip34_1707; purine/pyrimidine-nucleoside phosphorylase: Msip34_1557.
6. Hypoxanthine <=> Xanthine. Reaction R01768 or R01769. No gene is listed for this step.
7. Xanthine <=> Urate. Reaction R02103 or R02107. No gene is listed for this step.

Methanofuran biosynthesis (module M00935, partly present):
1. D-Glyceraldehyde 3-phosphate <=> (5-Formylfuran-3-yl)methyl phosphate. (5-Formylfuran-3-yl)methyl phosphate + Orthophosphate + 2 H2O <=> 2 D-Glyceraldehyde 3-phosphate (R10935, EC 4.2.3.153). Catalysed by (5-formylfuran-3-yl)methyl phosphate synthase: Msip34_1682.
2. (5-Formylfuran-3-yl)methyl phosphate <=> [5-(Aminomethyl)furan-3-yl]methyl phosphate. Reaction R11038. No gene is listed for this step.
3. [5-(Aminomethyl)furan-3-yl]methyl phosphate <=> [5-(Aminomethyl)furan-3-yl]methyl diphosphate. [5-(Aminomethyl)furan-3-yl]methyl phosphate + ATP <=> [5-(Aminomethyl)furan-3-yl]methyl diphosphate + ADP (R11039, EC 2.7.4.31). Catalysed by 5-(aminomethyl)-3-furanmethanol phosphate kinase: Msip34_1490.
4. New starting compound: L-Tyrosine <=> Tyramine. Reaction R00736. No gene is listed for this step.
5. Tyramine <=> gamma-Glutamyltyramine. ATP + Tyramine + L-Glutamate <=> ADP + Orthophosphate + gamma-Glutamyltyramine (R10902, EC 6.3.4.24). Catalysed by tyramine---L-glutamate ligase: Msip34_1493.
6. [5-(Aminomethyl)furan-3-yl]methyl diphosphate + gamma-Glutamyltyramine <=> (4-{4-[2-(gamma-L-Glutamylamino)ethyl]phenoxymethyl}furan-2-yl)methanamine. [5-(Aminomethyl)furan-3-yl]methyl diphosphate + gamma-Glutamyltyramine <=> (4-{4-[2-(gamma-L-Glutamylamino)ethyl]phenoxymethyl}furan-2-yl)methanamine + Diphosphate (R11040, EC 2.5.1.131). Catalysed by (4-(4-[2-(gamma-L-glutamylamino)ethyl]phenoxymethyl)furan-2-yl)methanamine synthase: Msip34_1492.

Phenylalanine biosynthesis, chorismate => phenylpyruvate => phenylalanine (module M00024, partly present):
1. Chorismate <=> Prephenate (R01715, EC 5.4.99.5). Catalysed by chorismate mutase: Msip34_2019; chorismate mutase / prephenate dehydratase: Msip34_1533.
2. Prephenate <=> Phenylpyruvate. Prephenate <=> Phenylpyruvate + H2O + CO2 (R01373, EC 4.2.1.51). Catalysed by chorismate mutase / prephenate dehydratase: Msip34_1533.
3. Phenylpyruvate <=> L-Phenylalanine. L-Phenylalanine + 2-Oxoglutarate <=> Phenylpyruvate + L-Glutamate (R00694, EC 2.6.1.1, 2.6.1.9). Catalysed by aspartate aminotransferase: Msip34_1261; histidinol-phosphate aminotransferase: Msip34_0267, Msip34_1531.

Tyrosine biosynthesis, chorismate => HPP => tyrosine (module M00025, partly present):
1. Chorismate <=> Prephenate. Reaction R01715 (Msip34_2019, Msip34_1533), as in step 1 of module M00024.
2. Prephenate <=> 3-(4-Hydroxyphenyl)pyruvate. Prephenate + NAD+ <=> 3-(4-Hydroxyphenyl)pyruvate + CO2 + NADH + H+ (R01728, EC 1.3.1.12). Catalysed by prephenate dehydrogenase: Msip34_1108.
3. 3-(4-Hydroxyphenyl)pyruvate <=> L-Tyrosine. L-Tyrosine + 2-Oxoglutarate <=> 3-(4-Hydroxyphenyl)pyruvate + L-Glutamate (R00734, EC 2.6.1.1, 2.6.1.9). Catalysed by aspartate aminotransferase: Msip34_1261; histidinol-phosphate aminotransferase: Msip34_0267, Msip34_1531.

Methionine degradation (module M00035, partly present):
1. L-Methionine <=> S-Adenosyl-L-methionine. Orthophosphate + Diphosphate + S-Adenosyl-L-methionine <=> ATP + L-Methionine + H2O (R00177, EC 2.5.1.6). Catalysed by S-adenosylmethionine synthetase: Msip34_0176.
2. S-Adenosyl-L-methionine <=> S-Adenosyl-L-homocysteine. S-Adenosyl-L-methionine + DNA cytosine <=> S-Adenosyl-L-homocysteine + 5-Methylcytosine in DNA (R04858, EC 2.1.1.37). Catalysed by DNA (cytosine-5)-methyltransferase 1: Msip34_1665, Msip34_2879.
3. S-Adenosyl-L-homocysteine <=> L-Homocysteine. S-Adenosyl-L-homocysteine + H2O <=> Adenosine + L-Homocysteine (R00192, EC 3.13.2.1). Catalysed by adenosylhomocysteinase: Msip34_0178.
4. L-Serine + L-Homocysteine <=> L-Cystathionine. Reaction R01290. No gene is listed for this step.

Isoleucine biosynthesis, pyruvate => 2-oxobutanoate (module M00535, partly present):
1. Pyruvate <=> (R)-2-Methylmalate. Reaction R07399. No gene is listed for this step.
2. (R)-2-Methylmalate <=> 2-Methylmaleate. (R)-2-Methylmalate <=> 2-Methylmaleate + H2O (R03896, EC 4.2.1.35). Catalysed by 3-isopropylmalate/(R)-2-methylmalate dehydratase large subunit: Msip34_1554; 3-isopropylmalate/(R)-2-methylmalate dehydratase small subunit: Msip34_1552.
3. 2-Methylmaleate <=> D-erythro-3-Methylmalate. 2-Methylmaleate + H2O <=> D-erythro-3-Methylmalate (R03898, EC 4.2.1.35). Catalysed by 3-isopropylmalate/(R)-2-methylmalate dehydratase large subunit: Msip34_1554; 3-isopropylmalate/(R)-2-methylmalate dehydratase small subunit: Msip34_1552.
4. D-erythro-3-Methylmalate <=> 2-Oxobutanoate. 2-Oxobutanoate + CO2 + NADH + H+ <=> D-erythro-3-Methylmalate + NAD+ (R00994, EC 1.1.1.85). Catalysed by 3-isopropylmalate dehydrogenase: Msip34_1551.

Glycine cleavage system (module M00621, partly present):
1. Glycine + Lipoylprotein <=> [Protein]-S8-aminomethyldihydrolipoyllysine + CO2. Reaction R03425. No gene is listed for this step.
2. [Protein]-S8-aminomethyldihydrolipoyllysine + Tetrahydrofolate <=> Dihydrolipoylprotein + 5,10-Methylenetetrahydrofolate + Ammonia (R04125, EC 2.1.2.10). Catalysed by glycine cleavage system T protein (aminomethyltransferase): Msip34_2471.
3. Dihydrolipoylprotein <=> Lipoylprotein. Dihydrolipoylprotein + NAD+ <=> Lipoylprotein + NADH + H+ (R03815, EC 1.8.1.4). Catalysed by dihydrolipoyl dehydrogenase: Msip34_0657.
4. From the substrate of step 2: Glycine + Tetrahydrofolate <=> Ammonia + 5,10-Methylenetetrahydrofolate. Glycine + Tetrahydrofolate + NAD+ <=> 5,10-Methylenetetrahydrofolate + Ammonia + CO2 + NADH + H+ (R01221, EC 1.4.1.27). Catalysed by dihydrolipoyl dehydrogenase: Msip34_0657; glycine cleavage system T protein (aminomethyltransferase): Msip34_2471; glycine cleavage system H protein: Msip34_0242.

Thiamine salvage pathway, HMP/HET => TMP (module M00899, partly present):
1. 5-(2-Hydroxyethyl)-4-methylthiazole <=> 4-Methyl-5-(2-phosphooxyethyl)thiazole. Reaction R04448. No gene is listed for this step.
2. New starting compound: 4-Amino-5-hydroxymethyl-2-methylpyrimidine <=> 4-Amino-2-methyl-5-(phosphooxymethyl)pyrimidine. ATP + 4-Amino-5-hydroxymethyl-2-methylpyrimidine <=> ADP + 4-Amino-2-methyl-5-(phosphooxymethyl)pyrimidine (R03471, EC 2.7.1.49). Catalysed by hydroxymethylpyrimidine/phosphomethylpyrimidine kinase: Msip34_1289, Msip34_2800.
3. 4-Amino-2-methyl-5-(phosphooxymethyl)pyrimidine <=> 4-Amino-5-hydroxymethyl-2-methylpyrimidine diphosphate. Reaction R04509 (Msip34_1289, Msip34_2800), as in step 7 of module M00895.
4. 4-Amino-5-hydroxymethyl-2-methylpyrimidine diphosphate + 4-Methyl-5-(2-phosphooxyethyl)thiazole <=> Thiamin monophosphate. 4-Amino-5-hydroxymethyl-2-methylpyrimidine diphosphate + 4-Methyl-5-(2-phosphooxyethyl)thiazole <=> Diphosphate + Thiamin monophosphate (R03223, EC 2.5.1.3). Catalysed by thiamine-phosphate pyrophosphorylase: Msip34_2801.

Serine biosynthesis, glycerate-3P => serine (module M00020, partly present):
1. 3-Phospho-D-glycerate <=> 3-Phosphonooxypyruvate. Reaction R01513. No gene is listed for this step.
2. 3-Phosphonooxypyruvate <=> O-Phospho-L-serine. O-Phospho-L-serine + 2-Oxoglutarate <=> 3-Phosphonooxypyruvate + L-Glutamate (R04173, EC 2.6.1.52). Catalysed by phosphoserine aminotransferase: Msip34_1534.
3. O-Phospho-L-serine <=> L-Serine. O-Phospho-L-serine + H2O <=> L-Serine + Orthophosphate (R00582, EC 3.1.3.3). Catalysed by phosphoserine phosphatase: Msip34_0904.

C10-C20 isoprenoid biosynthesis, bacteria (module M00364, partly present):
1. Dimethylallyl diphosphate + Isopentenyl diphosphate <=> Geranyl diphosphate. Dimethylallyl diphosphate + Isopentenyl diphosphate <=> Diphosphate + Geranyl diphosphate (R01658, EC 2.5.1.1). Catalysed by farnesyl diphosphate synthase: Msip34_0597.
2. Geranyl diphosphate + Isopentenyl diphosphate <=> trans,trans-Farnesyl diphosphate. Geranyl diphosphate + Isopentenyl diphosphate <=> Diphosphate + trans,trans-Farnesyl diphosphate (R02003, EC 2.5.1.10). Catalysed by farnesyl diphosphate synthase: Msip34_0597.
3. trans,trans-Farnesyl diphosphate + Isopentenyl diphosphate <=> Geranylgeranyl diphosphate. Reaction R02061. No gene is listed for this step.

Polyamine biosynthesis, arginine => agmatine => putrescine => spermidine (module M00133, partly present):
1. L-Arginine <=> Agmatine. L-Arginine <=> Agmatine + CO2 (R00566, EC 4.1.1.19). Catalysed by arginine decarboxylase: Msip34_0887.
2. Agmatine <=> Putrescine. Reaction R01157. No gene is listed for this step.
3. New starting compound: S-Adenosyl-L-methionine <=> S-Adenosylmethioninamine. Reaction R00178. No gene is listed for this step.
4. S-Adenosylmethioninamine + Putrescine <=> Spermidine. S-Adenosylmethioninamine + Putrescine <=> 5'-Methylthioadenosine + Spermidine (R01920, EC 2.5.1.16). Catalysed by spermidine synthase: Msip34_0893.

Glycogen degradation, glycogen => glucose-6P (module M00855, partly present):
1. Starch <=> D-Glucose 1-phosphate. Starch + Orthophosphate <=> Amylose + D-Glucose 1-phosphate (R02111, EC 2.4.1.1). Catalysed by glycogen phosphorylase: Msip34_1758; 4-alpha-glucanotransferase: Msip34_1273.
2. D-Glucose 1-phosphate <=> D-Glucose 6-phosphate (R08639, EC 5.4.2.2). Catalysed by phosphoglucomutase: Msip34_0822; phosphomannomutase / phosphoglucomutase: Msip34_0827.

Guanine ribonucleotide degradation, GMP => Urate (module M00959, partly present):
1. GMP <=> Guanosine. GMP + H2O <=> Guanosine + Orthophosphate (R01227, EC 3.1.3.5). Catalysed by 5'/3'-nucleotidase: Msip34_0987.
2. Guanosine <=> Guanine. Guanosine + Orthophosphate <=> Guanine + alpha-D-Ribose 1-phosphate (R02147, EC 2.4.2.1). Catalysed by purine-nucleoside/S-methyl-5'-thioadenosine phosphorylase / adenosine deaminase: Msip34_1707; purine/pyrimidine-nucleoside phosphorylase: Msip34_1557.
3. Guanine <=> Xanthine. Reaction R01676. No gene is listed for this step.
4. Xanthine <=> Urate. Reaction R02103 or R02107. No gene is listed for this step.

GDP-DDmanHep biosynthesis, sedoheptulose-7P => GDP-DDmanHep (module M01028, partly present):
1. Sedoheptulose 7-phosphate <=> D-glycero-alpha-D-manno-Heptose 7-phosphate (R09769, EC 5.3.1.28). Catalysed by D-sedoheptulose 7-phosphate isomerase: Msip34_1889, Msip34_2313.
2. D-glycero-alpha-D-manno-Heptose 7-phosphate <=> D-glycero-alpha-D-manno-Heptose 1,7-bisphosphate. Reaction R09770. No gene is listed for this step.
3. D-glycero-alpha-D-manno-Heptose 1,7-bisphosphate <=> D-glycero-alpha-D-manno-Heptose 1-phosphate. D-glycero-alpha-D-manno-Heptose 1,7-bisphosphate + H2O <=> D-glycero-alpha-D-manno-Heptose 1-phosphate + Orthophosphate (R09771, EC 3.1.3.83). Catalysed by D-glycero-D-manno-heptose 1,7-bisphosphate phosphatase: Msip34_2128.
4. D-glycero-alpha-D-manno-Heptose 1-phosphate <=> GDP-D-glycero-alpha-D-manno-heptose. Reaction R09772. No gene is listed for this step.

Further reactions:
  2-Hydroxymuconate <=> gamma-Oxalocrotonate (R03966, EC 5.3.2.6). Catalysed by 4-oxalocrotonate tautomerase: Msip34_1004.
  2-Hydroxy-5-methyl-cis,cis-muconate <=> 2-Oxo-5-methyl-cis-muconate (R05389, EC 5.3.2.6). Catalysed by 4-oxalocrotonate tautomerase: Msip34_1004.
  2-Oxoglutarate <=> L-Glutamate. L-Glutamate + NADP+ + H2O <=> 2-Oxoglutarate + Ammonia + NADPH + H+ (R00248, EC 1.4.1.13). Catalysed by glutamate synthase (NADPH) large chain: Msip34_2803; glutamate synthase (NADPH) small chain: Msip34_2804.
  5'-Methylthioadenosine <=> S-Methyl-5-thio-D-ribose 1-phosphate. 5'-Methylthioadenosine + Orthophosphate <=> Adenine + S-Methyl-5-thio-D-ribose 1-phosphate (R01402, EC 2.4.2.28). Catalysed by purine-nucleoside/S-methyl-5'-thioadenosine phosphorylase / adenosine deaminase: Msip34_1707.
  S-Methyl-5-thio-D-ribose 1-phosphate <=> S-Methyl-5-thio-D-ribulose 1-phosphate (R04420, EC 5.3.1.23). Catalysed by methylthioribose-1-phosphate isomerase: Msip34_0854.
  2-Hydroxy-3-keto-5-methylthiopentenyl-1-phosphate <=> 1,2-Dihydroxy-5-(methylthio)pent-1-en-3-one. 2-Hydroxy-3-keto-5-methylthiopentenyl-1-phosphate + H2O <=> 1,2-Dihydroxy-5-(methylthio)pent-1-en-3-one + Orthophosphate (R07394, EC 3.1.3.87). Catalysed by 2-hydroxy-3-keto-5-methylthiopentenyl-1-phosphate phosphatase: Msip34_1204.
  Cobyrinate <=> Cob(II)yrinate a,c diamide. Cobyrinate + 2 L-Glutamine + 2 ATP + 2 H2O <=> Cob(II)yrinate a,c diamide + 2 L-Glutamate + 2 ADP + 2 Orthophosphate (R05815, EC 6.3.5.11). Catalysed by cobyrinic acid a,c-diamide synthase: Msip34_0151.
  Geranylgeranyl diphosphate <=> Prephytoene diphosphate. 2 Geranylgeranyl diphosphate <=> Diphosphate + Prephytoene diphosphate (R02065, EC 2.5.1.32). Catalysed by 15-cis-phytoene synthase: Msip34_1420.
  Prephytoene diphosphate <=> 15-cis-Phytoene. Prephytoene diphosphate <=> Diphosphate + 15-cis-Phytoene (R04218, EC 2.5.1.32). Catalysed by 15-cis-phytoene synthase: Msip34_1420.
  5-Aminopentanoate <=> 5-Oxopentanoate. 5-Aminopentanoate + 2-Oxoglutarate <=> 5-Oxopentanoate + L-Glutamate (R02274, EC 2.6.1.48). Catalysed by 4-aminobutyrate aminotransferase / (S)-3-amino-2-methylpropionate transaminase / 5-aminovalerate transaminase: Msip34_1203.
  Hydrogenobyrinate <=> Hydrogenobyrinate a,c diamide. Hydrogenobyrinate + 2 L-Glutamine + 2 ATP + 2 H2O <=> Hydrogenobyrinate a,c diamide + 2 Orthophosphate + 2 L-Glutamate + 2 ADP (R05224, EC 6.3.5.9). Catalysed by cobyrinic acid a,c-diamide synthase: Msip34_0151.
  Hydrogenobyrinate a,c diamide <=> Cob(II)yrinate a,c diamide. Hydrogenobyrinate a,c diamide + Cobalt ion + ATP + H2O <=> Cob(II)yrinate a,c diamide + Orthophosphate + ADP + H+ (R05227, EC 6.6.1.2). Catalysed by cobaltochelatase CobN: Msip34_0150.
  2-Phosphoglycolate <=> Glycolate. 2-Phosphoglycolate + H2O <=> Glycolate + Orthophosphate (R01334, EC 3.1.3.18). Catalysed by phosphoglycolate phosphatase: Msip34_1266, Msip34_1426, Msip34_2515.
  Uridine <=> alpha-D-Ribose 1-phosphate. Uridine + Orthophosphate <=> Uracil + alpha-D-Ribose 1-phosphate (R01876, EC 2.4.2.2). Catalysed by purine/pyrimidine-nucleoside phosphorylase: Msip34_1557.
  D-Ribulose 1-phosphate <=> Glycerone phosphate. D-Ribulose 1-phosphate <=> Glycerone phosphate + Glycolaldehyde (R12696, EC 4.1.2.17). Catalysed by L-fuculose-phosphate aldolase: Msip34_0855.
  Demethylmenaquinol <=> Menaquinol. Demethylmenaquinol + S-Adenosyl-L-methionine <=> Menaquinol + S-Adenosyl-L-homocysteine (R09736, EC 2.1.1.163). Catalysed by demethylmenaquinone methyltransferase / 2-methoxy-6-polyprenyl-1,4-benzoquinol methylase: Msip34_1998.
  UDP-glucose <=> UDP-glucuronate. UDP-glucose + H2O + 2 NAD+ <=> UDP-glucuronate + 2 NADH + 2 H+ (R00286, EC 1.1.1.22). Catalysed by UDPglucose 6-dehydrogenase: Msip34_1725, Msip34_1812.
  Coproporphyrin III <=> Fe-coproporphyrin III. Fe-coproporphyrin III + 2 H+ <=> Coproporphyrin III + Fe2+ (R11329, EC 4.99.1.9). Catalysed by protoporphyrin/coproporphyrin ferrochelatase: Msip34_1887.
  (Z)-But-2-ene-1,2,3-tricarboxylate <=> (2S,3R)-3-Hydroxybutane-1,2,3-tricarboxylate. (2S,3R)-3-Hydroxybutane-1,2,3-tricarboxylate <=> (Z)-But-2-ene-1,2,3-tricarboxylate + H2O (R04425, EC 4.2.1.99). Catalysed by aconitate hydratase 2 / 2-methylisocitrate dehydratase: Msip34_0996.
  L-Leucine <=> 4-Methyl-2-oxopentanoate. L-Leucine + 2-Oxoglutarate <=> 4-Methyl-2-oxopentanoate + L-Glutamate (R01090, EC 2.6.1.42). Catalysed by branched-chain amino acid aminotransferase: Msip34_2144.
  Oxaloacetate <=> L-Aspartate. L-Aspartate + 2-Oxoglutarate <=> Oxaloacetate + L-Glutamate (R00355, EC 2.6.1.1). Catalysed by aspartate aminotransferase: Msip34_1261.
  Pyruvate <=> L-Alanine. L-Alanine + 2-Oxoglutarate <=> Pyruvate + L-Glutamate (R00258, EC 2.6.1.2). Catalysed by alanine-synthesizing transaminase: Msip34_0874.
  CO2 <=> Formylmethanofuran. Formylmethanofuran + 2 Oxidized ferredoxin + H2O <=> Methanofuran + 2 Reduced ferredoxin + CO2 + 2 H+ (R03015, EC 1.2.7.12). Catalysed by formylmethanofuran dehydrogenase subunit A: Msip34_1507; formylmethanofuran dehydrogenase subunit B: Msip34_1506; formylmethanofuran dehydrogenase subunit C: Msip34_1509.
  Formylmethanofuran <=> 5-Formyl-5,6,7,8-tetrahydromethanopterin. Formylmethanofuran + 5,6,7,8-Tetrahydromethanopterin <=> Methanofuran + 5-Formyl-5,6,7,8-tetrahydromethanopterin (R03390, EC 2.3.1.101). Catalysed by formylmethanofuran--tetrahydromethanopterin N-formyltransferase: Msip34_1508.
  5-Formyl-5,6,7,8-tetrahydromethanopterin <=> 5,10-Methenyltetrahydromethanopterin. 5,10-Methenyltetrahydromethanopterin + H2O <=> 5-Formyl-5,6,7,8-tetrahydromethanopterin + H+ (R03464, EC 3.5.4.27). Catalysed by methenyltetrahydromethanopterin cyclohydrolase: Msip34_1502.
  Anthraniloyl-CoA <=> 2-Methylquinolin-4-ol. Anthraniloyl-CoA + 2 Malonyl-CoA <=> 2-Methylquinolin-4-ol + 3 CO2 + 3 CoA (R12049, EC 2.3.1.-). Catalysed by acyl carrier protein: Msip34_1201, Msip34_1385.
  Indoleglycerol phosphate <=> Indole. Indoleglycerol phosphate <=> Indole + D-Glyceraldehyde 3-phosphate (R02340, EC 4.2.1.20). Catalysed by tryptophan synthase alpha chain: Msip34_1545; tryptophan synthase beta chain: Msip34_1546.
  Acetate <=> Acetyl-CoA. ATP + Acetate + CoA <=> AMP + Diphosphate + Acetyl-CoA (R00235, EC 6.2.1.1). Catalysed by acetyl-CoA synthetase: Msip34_1577.
  L-Gulonate <=> L-Gulono-1,4-lactone. L-Gulono-1,4-lactone + H2O <=> L-Gulonate (R02933, EC 3.1.1.17). Catalysed by gluconolactonase: Msip34_0903.
  5,10-Methylenetetrahydrofolate <=> 5-Methyltetrahydrofolate. 5-Methyltetrahydrofolate + NAD+ <=> 5,10-Methylenetetrahydrofolate + NADH + H+ (R07168, EC 1.5.1.54). Catalysed by methylenetetrahydrofolate reductase (NADH): Msip34_0180.
  Thiamin monophosphate <=> Thiamine. Thiamin monophosphate + H2O <=> Thiamine + Orthophosphate (R02135, EC 3.1.3.1, 3.1.3.100). Catalysed by alkaline phosphatase: Msip34_1022; ribosome biogenesis GTPase / thiamine phosphate phosphatase: Msip34_1441.
  L-Threonine <=> 2-Oxobutanoate. L-Threonine <=> 2-Oxobutanoate + Ammonia (R00996, EC 4.3.1.19). Catalysed by threonine dehydratase: Msip34_0163.
  7,8-Dihydroneopterin 3'-triphosphate <=> 6-Pyruvoyltetrahydropterin. 7,8-Dihydroneopterin 3'-triphosphate <=> 6-Pyruvoyltetrahydropterin + Triphosphate (R04286, EC 4.2.3.12). Catalysed by 6-pyruvoyltetrahydropterin/6-carboxytetrahydropterin synthase: Msip34_1443.
  Ammonia <=> L-Glutamine. ATP + L-Glutamate + Ammonia <=> ADP + Orthophosphate + L-Glutamine (R00253, EC 6.3.1.2). Catalysed by glutamine synthetase: Msip34_0949, Msip34_2424, Msip34_2492.
  L-Ribulose 5-phosphate <=> D-Xylulose 5-phosphate (R05850, EC 5.1.3.4). Catalysed by L-ribulose-5-phosphate 4-epimerase: Msip34_0099.
  1-Dephospho-KDO2-lipid A <=> 1-PEtN-KDO2-lipid A. Phosphatidylethanolamine + 1-Dephospho-KDO2-lipid A <=> Diacylglycerol + 1-PEtN-KDO2-lipid A (R12202, EC 2.7.8.43). Catalysed by lipid A ethanolaminephosphotransferase: Msip34_1258, Msip34_2098.
  8-Amino-7-(carboxyamino)nonanoate <=> Dethiobiotin. 8-Amino-7-(carboxyamino)nonanoate + ATP <=> Dethiobiotin + ADP + Orthophosphate (R12934, EC 6.3.3.3). Catalysed by dethiobiotin synthetase: Msip34_0568.
  CDP-4-dehydro-6-deoxy-D-glucose <=> CDP-4-dehydro-3,6-dideoxy-D-glucose. CDP-4-dehydro-3,6-dideoxy-D-glucose + NAD+ + H2O <=> CDP-4-dehydro-6-deoxy-D-glucose + NADH + H+ (R03391, EC 1.17.1.1). Catalysed by CDP-4-dehydro-6-deoxyglucose reductase, E3: Msip34_0030.
  CDP-4-dehydro-6-deoxy-D-glucose <=> CDP-4-dehydro-3,6-dideoxy-D-glucose. CDP-4-dehydro-3,6-dideoxy-D-glucose + NADP+ + H2O <=> CDP-4-dehydro-6-deoxy-D-glucose + NADPH + H+ (R03392, EC 1.17.1.1). Catalysed by CDP-4-dehydro-6-deoxyglucose reductase, E3: Msip34_0030.
  1D-myo-Inositol 3-phosphate <=> myo-Inositol. 1D-myo-Inositol 3-phosphate + H2O <=> myo-Inositol + Orthophosphate (R01187, EC 3.1.3.25). Catalysed by myo-inositol-1(or 4)-monophosphatase: Msip34_1843.
  (S)-Malate <=> Pyruvate + CO2. (S)-Malate + NADP+ <=> Pyruvate + CO2 + NADPH + H+ (R00216, EC 1.1.1.40). Catalysed by malate dehydrogenase (oxaloacetate-decarboxylating)(NADP+): Msip34_2203.
  Sulfate <=> Adenylyl sulfate. ATP + Sulfate <=> Diphosphate + Adenylyl sulfate (R00529, EC 2.7.7.4). Catalysed by sulfate adenylyltransferase subunit 1: Msip34_1521; sulfate adenylyltransferase subunit 2: Msip34_1520.
  3'-Phosphoadenylyl sulfate <=> Sulfite. Thioredoxin + 3'-Phosphoadenylyl sulfate <=> Thioredoxin disulfide + Sulfite + Adenosine 3',5'-bisphosphate (R02021, EC 1.8.4.8). Catalysed by phosphoadenosine phosphosulfate reductase: Msip34_1519.
  Sulfite <=> Hydrogen sulfide. Hydrogen sulfide + 3 NADP+ + 3 H2O <=> Sulfite + 3 NADPH + 3 H+ (R00858, EC 1.8.1.2). Catalysed by sulfite reductase (NADPH) hemoprotein beta-component: Msip34_1517.
  UDP-alpha-D-galactose <=> UDP-glucose. UDP-glucose <=> UDP-alpha-D-galactose (R00291, EC 5.1.3.2). Catalysed by UDP-glucose 4-epimerase: Msip34_1820.
  1-Acyl-sn-glycerol 3-phosphate <=> Phosphatidate. Phosphatidate + CoA <=> 1-Acyl-sn-glycerol 3-phosphate + Acyl-CoA (R02241, EC 2.3.1.51). Catalysed by 1-acyl-sn-glycerol-3-phosphate acyltransferase: Msip34_2129, Msip34_2271.
  (S)-1-Pyrroline-5-carboxylate <=> L-Proline. L-Proline + NAD+ <=> (S)-1-Pyrroline-5-carboxylate + NADH + H+ (R01248, EC 1.5.1.2). Catalysed by pyrroline-5-carboxylate reductase: Msip34_0621.
